BiGGr 562_58460: Glycine and Serine Metabolism
Organism: Escherichia coli (genome 562.58460)
18 reactions and 20 genes.
The model file names no subsystems; reactions are grouped by the subsystem or pathway that their identifiers have in BiGG, VMH, KEGG or MetaCyc, so a group may be only a fragment of its pathway.

1. L-threonine dehydrogenase (THRD), EC 1.1.1.103
   NAD(1-) + L-threonine zwitterion -> L-2-amino-3-oxobutanoic acid + hydron + NADH(2-)  (cytosol)
   Genes: OEPKEBMM_00095 or OEPKEBMM_00124
   Rhea 13161

2. glycine C-acetyltransferase (GLYAT), EC 2.3.1.29, 2.3.1.37
   acetyl-CoA(4-) + glycine <-> L-2-amino-3-oxobutanoic acid + coenzyme A(4-)  (cytosol)
   Genes: OEPKEBMM_00094
   Rhea 20736

3. (S)-alpha-hydroxyglutarate dehydrogenase (AHGDx), EC 1.1.1.272, 1.1.1.399, 1.1.1.
   (S)-2-hydroxyglutarate(2-) + NAD(1-) <-> 2-oxoglutarate(2-) + hydron + NADH(2-)  (cytosol)
   Genes: OEPKEBMM_00805
   Rhea 57172

4. (R)-alpha-hydroxyglutarate dehydrogenase (ARHGDx)
   NAD(1-) + (R)-2-hydroxyglutarate(2-) <-> 2-oxoglutarate(2-) + hydron + NADH(2-)  (cytosol)
   Genes: OEPKEBMM_00805
   Rhea 49612

5. L-serine dehydrogenase (LSERDHr), EC 1.1.1.276
   NADP(3-) + L-serine <-> L-3-oxoalanine zwitterion + hydron + NADPH(4-)  (cytosol)
   Genes: OEPKEBMM_02182
   Rhea 21596

6. D-serine dehydrogenase (DSERDHr)
   NADP(3-) + D-serine <-> L-3-oxoalanine zwitterion + hydron + NADPH(4-)  (cytosol)
   Genes: OEPKEBMM_02182
   Rhea 30107

7. glycerate kinase (GLYCK2), EC 2.7.1.165, 2.7.1.31
   ATP(4-) + D-glycerate -> 2-phosphonato-D-glycerate(3-) + ADP(3-) + hydron  (cytosol)
   Genes: OEPKEBMM_00604
   Rhea 27377

8. phospho-L-serine phosphatase (periplasmic) (PSP_Lpp), EC 3.1.3.3
   water + O-phosphonato-L-serine(2-) -> hydrogenphosphate + L-serine  (periplasm)
   Genes: OEPKEBMM_04093 or OEPKEBMM_03354
   Rhea 21208

9. sarcosine oxidase (SARCOX), EC 1.5.3.1
   water + dioxygen + sarcosine -> formaldehyde + glycine + hydrogen peroxide  (cytosol)
   Genes: OEPKEBMM_02657
   Rhea 13313

10. glycine hydroxymethyltransferase, reversible (GHMT2r), EC 2.1.2.1
   L-serine + (6S)-5,6,7,8-tetrahydrofolate(2-) <-> glycine + water + (6R)-5,10-methylenetetrahydrofolate(2-)  (cytosol)
   Genes: OEPKEBMM_01123
   Rhea 15481

11. 4-hydroxy-L-threonine aldolase (4HTHRA)
   4-hydroxy-L-threonine <-> (Z)-1,2-ethenediol + glycine  (cytosol)
   Genes: OEPKEBMM_02886

12. N-methyltryptophan oxidase (MTRPOX), EC 1.5.3.2
   3-(1H-indol-3-yl)-2-(methylamino)propanoic acid + water + dioxygen -> formaldehyde + hydrogen peroxide + L-tryptophan zwitterion  (cytosol)
   Genes: OEPKEBMM_02657

13. phosphoglycerate dehydrogenase (PGCD), EC 1.1.1.95
   3-phosphonato-D-glycerate(3-) + NAD(1-) -> 3-phosphonatooxypyruvate(3-) + hydron + NADH(2-)  (cytosol)
   Genes: OEPKEBMM_00805
   Rhea 12641

14. phosphoserine transaminase (PSERT), EC 2.6.1.52
   3-phosphonatooxypyruvate(3-) + L-glutamate(1-) -> 2-oxoglutarate(2-) + O-phosphonato-L-serine(2-)  (cytosol)
   Genes: OEPKEBMM_02808
   Rhea 14329

15. phosphoserine phosphatase (L-serine) (PSP_L), EC 3.1.3.3
   water + O-phosphonato-L-serine(2-) -> hydrogenphosphate + L-serine  (cytosol)
   Genes: OEPKEBMM_03775
   Rhea 21208

16. L-serine deaminase (SERD_L), EC 4.3.1.15, 4.3.1.17, 4.3.1.19
   L-serine -> ammonium + pyruvate  (cytosol)
   Genes: OEPKEBMM_00613 or OEPKEBMM_01892 or OEPKEBMM_00909 or OEPKEBMM_04448 or OEPKEBMM_00608
   Rhea 19169

17. D-serine deaminase (SERD_D), EC 4.3.1.18
   D-serine -> ammonium + pyruvate  (cytosol)
   Genes: OEPKEBMM_01304
   Rhea 13977

18. S-2-hydroxyglutarate oxidase (SHGO)
   (S)-2-hydroxyglutarate(2-) + dioxygen -> 2-oxoglutarate(2-) + hydrogen peroxide  (cytosol)
   Genes: OEPKEBMM_01046
   Rhea 27662